One subsystem of 658659.0 (lanl/friendlyNets), a genome-scale metabolic model of Erysipelotrichaceae bacterium 3_1_53: 3 reactions and 9 genes.
The model file names no subsystems; reactions are grouped by the subsystem or pathway that their identifiers have in BiGG, VMH, KEGG or MetaCyc, so a group may be only a fragment of its pathway.

1. ATP:glycerol 3-phosphotransferase, EC 2.7.1.30
   ATP + Glycerol → ADP + H+ + Glycerol-3-phosphate  (cytosol)
   Genes: EFP60014.1

2. Glycerol:NAD+ oxidoreductase, EC 1.1.1.-, 1.1.1.1, 1.1.1.21
   NAD + Glycerol ⇌ NADH + H+ + D-Glyceraldehyde  (cytosol)
   Genes: EFP60156.1 or EFP62008.1 or EFP60868.1 or EFP60047.1

3. ATP:glycerone phosphotransferase, EC 2.7.1.29
   ATP + Glycerone → ADP + H+ + Glycerone-phosphate  (cytosol)
   Genes: EFP63012.1 or EFP61010.1 or EFP61011.1 or EFP63013.1

Subsystem: Glycerolipid metabolism